Lysine biosynthesis in Desulforamulus reducens MI-1
Subsystem of KBase model GCF_000016165.1, a genome-scale metabolic model of Desulforamulus reducens MI-1. It holds 7 reactions and 5 genes.
The model file names no subsystems; reactions are grouped by the subsystem or pathway that their identifiers have in BiGG, VMH, KEGG or MetaCyc, so a group may be only a fragment of its pathway.

reaction | equation | compartment | EC | gene rule | PMID
LL-2,6-Diaminoheptanedioate 2-epimerase | LL-2,6-Diaminopimelate ⇌ meso-2,6-Diaminopimelate | cytosol | 5.1.1.7 | DRED_RS09085 | -
UDP-N-acetylmuramoyl-L-alanyl-D-glutamate:(L)-meso-2,6-diaminoheptanedioate gamma-ligase (ADP-forming) | ATP + meso-2,6-Diaminopimelate + UDP-N-acetylmuramoyl-L-alanyl-D-glutamate → ADP + Phosphate + H+ + UDP-N-acetylmuramoyl-L-alanyl-D-gamma-glutamyl-meso-2-6-diaminopimelate | cytosol | 6.3.2.13 | DRED_RS03605 | -
UDP-N-acetylmuramoyl-L-alanyl-D-glutamyl-meso-2,6-diaminoheptanedioate:D-alanyl-D-alanine ligase(ADP-forming) | ATP + Ala-Ala + UDP-N-acetylmuramoyl-L-alanyl-D-gamma-glutamyl-meso-2-6-diaminopimelate → ADP + Phosphate + H+ + UDP-N-acetylmuramoyl-L-alanyl-D-glutamyl-6-carboxy-L-lysyl-D-alanyl- D-alanine | cytosol | 6.3.2.10, 6.3.2.15 | - | -
meso-2,6-diaminoheptanedioate carboxy-lyase (L-lysine-forming) | H+ + meso-2,6-Diaminopimelate → CO2 + L-Lysine | cytosol | 4.1.1.20 | DRED_RS06095 and DRED_RS17265 | -
rxn03012 | L-2-Amino-6-oxopimelate → H2O + H+ + tetrahydrodipicolinate | cytosol | 3.5.99.- | - | -
acetyl-CoA:2-oxoglutarate C-acetyltransferase (thioester-hydrolysing, carboxymethyl forming) | H2O + Acetyl-CoA + 2-Oxoglutarate → CoA + H+ + Homocitrate | cytosol | 2.3.3.14, 4.1.3.21 | DRED_RS12460 | -
2,3,4,5-Tetrahydrodipicolinate:NADP+ oxidoreductase | NADPH + H+ + Dihydrodipicolinate → NADP + tetrahydrodipicolinate | cytosol | 1.3.1.26 | - | -